One subsystem of AGORA2 Escherichia coli DEC9B, a genome-scale metabolic model of Escherichia coli DEC9B, version 2.01: 20 reactions and 45 genes.

1. 2-Hydroxy-3-oxoadipate glyoxylate-lyase (carboxylating)
   2-Hydroxy-3-oxoadipate + Carbon dioxide <=> 2-Oxoglutarate + glyoxylate + proton  (cytosol)
   Genes: WP_001341573.1 or BD08_RS11955

2. glyoxalate carboligase, EC 4.1.1.47
   2 glyoxylate + proton => 2-Hydroxy-3-oxopropanoate + Carbon dioxide  (cytosol)
   Genes: WP_001342079.1 or BD08_RS21335

3. hydroxypyruvate isomerase, EC 5.3.1.22
   3-hydroxypyruvate <=> 2-Hydroxy-3-oxopropanoate  (cytosol)
   Genes: BD08_RS09110 or BD08_RS21330 or WP_000943558.1

4. tartronate semialdehyde reductase irreversible
   2-Hydroxy-3-oxopropanoate + proton + Nicotinamide adenine dinucleotide - reduced => D-glycerate + Nicotinamide adenine dinucleotide  (cytosol)
   Genes: (WP_000765839.1 or BD08_RS21325 or WP_001303675.1 or BD08_RS06900) or (BD08_RS06900 or BD08_RS21325 or WP_001303675.1 or WP_000765839.1)

5. Glycerate Kinase, EC 2.7.1.165, 2.7.1.31
   ATP + D-glycerate => D-Glycerate 2-phosphate + ADP + proton  (cytosol)
   Genes: WP_000789751.1 or BD08_RS15865 or BD08_RS11105

6. tartronate semialdehyde reductase, NADP, EC 1.1.1.60
   2-Hydroxy-3-oxopropanoate + proton + Nicotinamide adenine dinucleotide phosphate - reduced <=> D-glycerate + Nicotinamide adenine dinucleotide phosphate  (cytosol)
   Genes: (WP_000765839.1 or BD08_RS06900 or BD08_RS21325 or WP_001303675.1) or (WP_001303675.1 or BD08_RS21325 or BD08_RS06900 or WP_000765839.1)

7. Glyoxylate Oxidase
   glyoxylate + Water + Nicotinamide adenine dinucleotide => 2 proton + Nicotinamide adenine dinucleotide - reduced + oxalate(2-)  (cytosol)
   Genes: WP_001075711.1 or WP_001429390.1 or WP_000115944.1 or WP_001429211.1

8. Glyoxylate synthase, reversible, EC 2.3.3.9
   Coenzyme A + proton + L-malate <=> Acetyl-CoA + glyoxylate + Water  (cytosol)
   Genes: BD08_RS02485 or (WP_000084059.1 or BD08_RS07340)

9. Formate Dehydrogenase, EC 1.2.1.2
   Formate + Nicotinamide adenine dinucleotide => Carbon dioxide + Nicotinamide adenine dinucleotide - reduced  (cytosol)
   Genes: BD08_RS16750 or (BD08_RS16765 or BD08_RS16760) or BD08_RS16755 or BD08_RS16625 or (BD08_RS04640 or BD08_RS04635) or BD08_RS04625 or BD08_RS04630 or BD08_RS04645

10. Glycolaldehyde dehydrogenase, EC 1.2.1.21
   glycolaldehyde + Water + Nicotinamide adenine dinucleotide <=> glycolate + 2 proton + Nicotinamide adenine dinucleotide - reduced  (cytosol)
   Genes: BD08_RS17020

11. Glycolate oxidase, EC 1.1.3.15
   glycolate + O2 => glyoxylate + Hydrogen peroxide  (cytosol)
   Genes: WP_000026117.1 or (unknown gene and BD08_RS07360)

12. Glycolate oxidase, EC 1.1.3.15
   glycolate + Ubiquinone-8 => glyoxylate + Ubiquinol-8  (cytosol)
   Genes: BD08_RS07350 and BD08_RS07355 and BD08_RS07360

13. Glycolate oxidase, EC 1.1.3.15
   glycolate + Menaquinone 8 => glyoxylate + Menaquinol 8  (cytosol)
   Genes: BD08_RS07355 and BD08_RS07360 and BD08_RS07350

14. Glycolate oxidase, EC 1.1.3.15
   2-Demethylmenaquinone 8 + glycolate => 2-Demethylmenaquinol 8 + glyoxylate  (cytosol)
   Genes: BD08_RS07350 and BD08_RS07355 and BD08_RS07360

15. lacaldehyde reductase (S-propane-1,2-diol forming), EC 1.1.1.77
   proton + (S)-lactaldehyde + Nicotinamide adenine dinucleotide - reduced <=> (S)-propane-1,2-diol + Nicotinamide adenine dinucleotide  (cytosol)
   Genes: (WP_000013588.1 or BD08_RS08775 or WP_000009270.1) or (BD08_RS08775 or WP_000013588.1 or WP_000009270.1)

16. Phosphoglycolate Phosphatase, EC 3.1.3.18
   2-phosphonatoglycolate(3-) + Water => glycolate + hydrogenphosphate  (cytosol)
   Genes: WP_001031729.1 or BD08_RS05695

17. (R,R)-tartrate carboxy-lyase (D-glycerate-forming), irreversible
   proton + L-tartrate => Carbon dioxide + D-glycerate  (cytosol)
   Genes: BD08_RS14865 and BD08_RS14865

18. L(+)-tartrate dehydratase, EC 4.2.1.32
   L-tartrate => Water + Oxaloacetate  (cytosol)
   Genes: BD08_RS07645 or BD08_RS07650

19. tartrate dehydrogenase, EC 1.1.1.93
   Nicotinamide adenine dinucleotide + L-tartrate <=> proton + Nicotinamide adenine dinucleotide - reduced + Oxaloglycolate  (cytosol)
   Genes: (BD08_RS14865 and BD08_RS14865) or (WP_000978515.1 or BD08_RS14865)

20. meso-Tartaric acid:NAD+ oxidoreductase, EC 1.1.1.93
   Nicotinamide adenine dinucleotide + meso-Tartrate <=> proton + Nicotinamide adenine dinucleotide - reduced + Oxaloglycolate  (cytosol)
   Genes: (BD08_RS14865 and BD08_RS14865) or (BD08_RS14865 or WP_000978515.1)

Genes: WP_001341573.1, BD08_RS11955, BD08_RS16750, BD08_RS16765, BD08_RS16760, BD08_RS16755, BD08_RS16625, BD08_RS04640, BD08_RS04635, BD08_RS04625, BD08_RS04630, BD08_RS04645, BD08_RS17020, WP_001342079.1, BD08_RS21335, WP_001075711.1, WP_001429390.1, WP_000115944.1, WP_001429211.1, BD08_RS02485, WP_000084059.1, BD08_RS07340, WP_000789751.1, BD08_RS15865, BD08_RS11105, WP_000026117.1, BD08_RS07360, BD08_RS07350, BD08_RS07355, BD08_RS09110, BD08_RS21330, WP_000943558.1, WP_000013588.1, BD08_RS08775, WP_000009270.1, WP_001031729.1, BD08_RS05695, BD08_RS14865, BD08_RS07645, BD08_RS07650, WP_000978515.1, WP_000765839.1, BD08_RS21325, WP_001303675.1, BD08_RS06900

Subsystem: Glyoxylate and dicarboxylate metabolism